411467.62 (emmamglass/ProbioticsAndWomensHealth): Tyrosine metabolism
Organism: Pseudoflavonifractor capillosus ATCC 29799
3 reactions and 4 genes.
The model file names no subsystems; reactions are grouped by the subsystem or pathway that their identifiers have in BiGG, VMH, KEGG or MetaCyc, so a group may be only a fragment of its pathway.
The model names genes by KEGG entries, such as sbu:SpiBuddy_2716. These are probably homologs, not this organism's own genes.

reaction | equation | compartment | EC | gene rule | PMID
rxn38318_c: 3,4-Dihydroxyphenylglycolaldehyde Reductase | 3,4-Dihydroxymandelaldehyde + NADH + H+ <=> 3,4-Dihydroxyphenylethyleneglycol + NAD | cytosol | 1.1.1.1 | sbu:SpiBuddy_2716 or bfr:BF1290 or csh:Closa_4287 | -
rxn00801_c: 3-Fumarylpyruvate Fumarylhydrolase | 3-Fumarylpyruvate + H2O => Pyruvate + H+ + Fumarate | cytosol | 3.7.1.-, 3.7.1.20, 3.7.1.5 | gjf:M493_07445 | -
rxn00033_c: 4-Hydroxyphenylpyruvate:oxygen oxidoreductase (decarboxylating) | 2 p-hydroxyphenylpyruvate + O2 => 2 4-Hydroxyphenylacetate + 2 CO2 | cytosol | 1.2.3.13 | - | -

Genes: sbu:SpiBuddy_2716, bfr:BF1290, csh:Closa_4287, gjf:M493_07445